Glycerolipid metabolism - Bifidobacterium animalis subsp. lactis BLC1
KEGG pathway bbc00561
Organism: Bifidobacterium animalis subsp. lactis BLC1 (Prokaryotes > Bacteria > Actinomycetota > Bifidobacterium)
The steps and any description are KEGG's general ones. This genome's genes are matched to them by orthology.
Class: Metabolism > Lipid metabolism

Reactions
1-Acyl-sn-glycerol 3-phosphate => Phosphatidate. Phosphatidate + CoA <=> 1-Acyl-sn-glycerol 3-phosphate + Acyl-CoA (R02241, EC 2.3.1.51). Catalysed by 1-acyl-sn-glycerol-3-phosphate acyltransferase: BLC1_1063.
sn-Glycerol 3-phosphate => Glycerol. sn-Glycerol 3-phosphate + H2O <=> Glycerol + Orthophosphate (R00841, EC 3.1.3.21). Catalysed by glycerol-1-phosphatase: BLC1_0701.
1,2-Diacyl-sn-glycerol => 3-D-Glucosyl-1,2-diacylglycerol. UDP-glucose + 1,2-Diacyl-sn-glycerol <=> UDP + 3-D-Glucosyl-1,2-diacylglycerol (R02689, EC 2.4.1.336). Catalysed by 1,2-diacylglycerol 3-beta-glucosyltransferase: BLC1_0470.
Digalactosyl-diacylglycerol => 1,2-Diacyl-3-beta-D-galactosyl-sn-glycerol. Digalactosyl-diacylglycerol + H2O <=> 1,2-Diacyl-3-beta-D-galactosyl-sn-glycerol + D-Galactose (R04470, EC 3.2.1.22). Catalysed by alpha-galactosidase: BLC1_1483, BLC1_1543.
